A KEGG organism pathway
Organism: Methylobacterium sp. DM1 (Prokaryotes > Bacteria > Alphaproteobacteria > Methylobacterium)
The steps and any description are KEGG's general ones. This genome's genes are matched to them by orthology.
Only part of this genome's gene assignments is listed here. (part 1 of 2)

Reaction sequence 1
(1) UMP <=> UDP. ATP + UMP <=> ADP + UDP (R00158, EC 2.7.4.22). Catalysed by uridylate kinase: C0214_11790.
(2) UDP <=> UTP. ATP + UDP <=> ADP + UTP (R00156, EC 2.7.4.6). Catalysed by nucleoside-diphosphate kinase: C0214_11465.
(3) UTP => CTP. ATP + UTP + Ammonia <=> ADP + Orthophosphate + CTP (R00571, EC 6.3.4.2). Catalysed by CTP synthase: C0214_25585. Alternatively: ATP + UTP + L-Glutamine + H2O <=> ADP + Orthophosphate + CTP + L-Glutamate (R00573, EC 6.3.4.2). Catalysed by CTP synthase: C0214_25585.
(4) CTP <=> CDP. ATP + CDP <=> ADP + CTP (R00570, EC 2.7.4.6). Catalysed by nucleoside-diphosphate kinase: C0214_11465.

Reaction sequence 2
(1) L-Aspartate => Iminoaspartate. L-Aspartate + Oxygen <=> Iminoaspartate + Hydrogen peroxide (R00481, EC 1.4.3.16). Catalysed by L-aspartate oxidase: C0214_14875.
(2) Iminoaspartate => Quinolinate. Quinolinate + 2 H2O + Orthophosphate <=> Iminoaspartate + Glycerone phosphate (R04292, EC 2.5.1.72). Catalysed by quinolinate synthase: C0214_14870.
(3) Quinolinate => Nicotinate D-ribonucleotide. Nicotinate D-ribonucleotide + Diphosphate + CO2 <=> Quinolinate + 5-Phospho-alpha-D-ribose 1-diphosphate (R03348, EC 2.4.2.19). Catalysed by nicotinate-nucleotide pyrophosphorylase (carboxylating): C0214_14880.
(4) Nicotinate D-ribonucleotide => Deamino-NAD+. ATP + Nicotinate D-ribonucleotide <=> Diphosphate + Deamino-NAD+ (R03005, EC 2.7.7.18). Catalysed by nicotinate-nucleotide adenylyltransferase: C0214_15975.
(5) Deamino-NAD+ => NAD+. ATP + Deamino-NAD+ + L-Glutamine + H2O <=> AMP + Diphosphate + NAD+ + L-Glutamate (R00257, EC 6.3.5.1). Catalysed by NAD+ synthase (glutamine-hydrolysing): C0214_22210.

Reaction sequence 3
(1) Pantothenate => D-4'-Phosphopantothenate. ATP + Pantothenate <=> ADP + D-4'-Phosphopantothenate (R03018, EC 2.7.1.33). Catalysed by type I pantothenate kinase: C0214_14420.
(2) D-4'-Phosphopantothenate => (R)-4'-Phosphopantothenoyl-L-cysteine. CTP + D-4'-Phosphopantothenate + L-Cysteine <=> CMP + Diphosphate + (R)-4'-Phosphopantothenoyl-L-cysteine (R04231, EC 6.3.2.5). Catalysed by phosphopantothenoylcysteine decarboxylase / phosphopantothenate---cysteine ligase: coaBC (C0214_21645).
(3) (R)-4'-Phosphopantothenoyl-L-cysteine => Pantetheine 4'-phosphate. (R)-4'-Phosphopantothenoyl-L-cysteine <=> Pantetheine 4'-phosphate + CO2 (R03269, EC 4.1.1.36). Catalysed by phosphopantothenoylcysteine decarboxylase / phosphopantothenate---cysteine ligase: coaBC.
(4) Pantetheine 4'-phosphate => Dephospho-CoA. ATP + Pantetheine 4'-phosphate <=> Diphosphate + Dephospho-CoA (R03035, EC 2.7.7.3). Catalysed by pantetheine-phosphate adenylyltransferase: C0214_25125.
(5) Dephospho-CoA => CoA. ATP + Dephospho-CoA <=> ADP + CoA (R00130, EC 2.7.1.24). Catalysed by dephospho-CoA kinase: C0214_08410.

Reaction sequence 4
(1) Pimeloyl-[acyl-carrier protein] => 8-Amino-7-oxononanoate. Pimeloyl-[acyl-carrier protein] + L-Alanine <=> 8-Amino-7-oxononanoate + Acyl-carrier protein + CO2 (R10124, EC 2.3.1.47). Catalysed by 8-amino-7-oxononanoate synthase: C0214_03600, C0214_10805.
(2) New starting compound: Pimeloyl-CoA => 8-Amino-7-oxononanoate. Pimeloyl-CoA + L-Alanine <=> 8-Amino-7-oxononanoate + CoA + CO2 (R03210, EC 2.3.1.47). Catalysed by 8-amino-7-oxononanoate synthase: C0214_03600, C0214_10805.
(3) 8-Amino-7-oxononanoate => 7,8-Diaminononanoate. S-Adenosyl-L-methionine + 8-Amino-7-oxononanoate <=> S-Adenosyl-4-methylthio-2-oxobutanoate + 7,8-Diaminononanoate (R03231, EC 2.6.1.62). Catalysed by adenosylmethionine---8-amino-7-oxononanoate aminotransferase: C0214_03575.
(4) 7,8-Diaminononanoate => Dethiobiotin. ATP + 7,8-Diaminononanoate + CO2 <=> ADP + Orthophosphate + Dethiobiotin (R03182, EC 6.3.3.3). Catalysed by dethiobiotin synthetase: bioD (C0214_13085).
(5) Dethiobiotin => Biotin. Dethiobiotin + Sulfur donor + 2 S-Adenosyl-L-methionine + 2 e- + 2 H+ <=> Biotin + 2 L-Methionine + 2 5'-Deoxyadenosine (R01078, EC 2.8.1.6). Catalysed by biotin synthase: bioB (C0214_22070).

Reaction sequence 5
(1) GTP => (8S)-3',8-Cyclo-7,8-dihydroguanosine 5'-triphosphate. GTP + S-Adenosyl-L-methionine + Reduced acceptor <=> (8S)-3',8-Cyclo-7,8-dihydroguanosine 5'-triphosphate + 5'-Deoxyadenosine + L-Methionine + Acceptor (R09394, EC 4.1.99.22). Catalysed by GTP 3',8-cyclase: C0214_14905, C0214_20170.
(2) (8S)-3',8-Cyclo-7,8-dihydroguanosine 5'-triphosphate => Precursor Z. (8S)-3',8-Cyclo-7,8-dihydroguanosine 5'-triphosphate + H2O <=> Precursor Z + Diphosphate (R11372, EC 4.6.1.17). Catalysed by cyclic pyranopterin monophosphate synthase: moaC (C0214_25640).
(3) Precursor Z => Molybdopterin. Precursor Z + 2 Thiocarboxy-[sulfur-carrier protein] <=> Molybdopterin + 2 Sulfur-carrier protein (R09395, EC 2.8.1.12). Catalysed by molybdopterin synthase catalytic subunit: C0214_08500.
(4) Molybdopterin => Adenylated molybdopterin. ATP + Molybdopterin <=> Diphosphate + Adenylated molybdopterin (R09726, EC 2.7.7.75). Catalysed by molybdopterin adenylyltransferase: moaB (C0214_04305).
(5) Adenylated molybdopterin => Molybdoenzyme molybdenum cofactor. Adenylated molybdopterin + Molybdate <=> Molybdoenzyme molybdenum cofactor + AMP + H2O (R09735, EC 2.10.1.1). Catalysed by molybdopterin molybdotransferase: C0214_15840, C0214_15845, C0214_15855, C0214_25645.

Reaction sequence 6
(1) IMP => N6-(1,2-Dicarboxyethyl)-AMP. GTP + IMP + L-Aspartate <=> GDP + Orthophosphate + N6-(1,2-Dicarboxyethyl)-AMP (R01135, EC 6.3.4.4). Catalysed by adenylosuccinate synthase: C0214_04325.
(2) N6-(1,2-Dicarboxyethyl)-AMP => AMP. N6-(1,2-Dicarboxyethyl)-AMP <=> Fumarate + AMP (R01083, EC 4.3.2.2). Catalysed by adenylosuccinate lyase: C0214_04310.
(3) AMP => ADP. ATP + AMP <=> 2 ADP (R00127, EC 2.7.4.3). Catalysed by adenylate kinase: C0214_12305, C0214_23935.
(4) ADP => ATP. ATP + NDP <=> ADP + Nucleoside triphosphate (R00331, EC 2.7.4.6). Catalysed by nucleoside-diphosphate kinase: C0214_11465.

Reaction sequence 7
(1) Tetrahydrofolate => 5,10-Methylenetetrahydrofolate. 5,10-Methylenetetrahydrofolate + Glycine + H2O <=> Tetrahydrofolate + L-Serine (R00945, EC 2.1.2.1). Catalysed by glycine hydroxymethyltransferase: glyA (C0214_17600).
(2) 5,10-Methylenetetrahydrofolate <=> 5,10-Methenyltetrahydrofolate. 5,10-Methylenetetrahydrofolate + NADP+ <=> 5,10-Methenyltetrahydrofolate + NADPH (R01220, EC 1.5.1.5). Catalysed by methylenetetrahydrofolate/methylenetetrahydromethanopterin dehydrogenase (NADP+): C0214_10355.
(3) 5,10-Methenyltetrahydrofolate <=> 10-Formyltetrahydrofolate. 5,10-Methenyltetrahydrofolate + H2O <=> 10-Formyltetrahydrofolate + H+ (R01655, EC 3.5.4.9). Catalysed by methenyltetrahydrofolate cyclohydrolase: C0214_10360.
(4) 10-Formyltetrahydrofolate => Tetrahydrofolate. Tetrahydrofolate + Formate + ATP <=> ADP + Orthophosphate + 10-Formyltetrahydrofolate (R00943, EC 6.3.4.3). Catalysed by formate--tetrahydrofolate ligase: C0214_01800.

Reaction sequence 8
(1) Octanoyl-[acp] => [Lipoyl-carrier protein E2]-N6-octanoyl-L-lysine. Octanoyl-[acp] + Lipoyl-carrier protein E2 <=> [Lipoyl-carrier protein E2]-N6-octanoyl-L-lysine + Acyl-carrier protein (R12427, EC 2.3.1.181). Catalysed by lipoyl(octanoyl) transferase: C0214_23120.
(2) [Lipoyl-carrier protein E2]-N6-octanoyl-L-lysine => Enzyme N6-(dihydrolipoyl)lysine. [Lipoyl-carrier protein E2]-N6-octanoyl-L-lysine + [Fe-S] cluster scaffold protein carrying a [4Fe-4S]2+ cluster + 2 S-Adenosyl-L-methionine + 2 Reduced [2Fe-2S] ferredoxin + 8 H+ <=> Enzyme N6-(dihydrolipoyl)lysine + [Fe-S] cluster scaffold protein + 2 Hydrogen sulfide + 4 Fe2+ + 2 L-Methionine + 2 5'-Deoxyadenosine + 2 Oxidized [2Fe-2S] ferredoxin (R12423, EC 2.8.1.8). Catalysed by lipoyl synthase: lipA (C0214_15655).
(3) From the substrate of step 1: Octanoyl-[acp] => [Glycine cleavage system H]-N6-octanoyl-L-lysine. Octanoyl-[acp] + Glycine cleavage system H <=> [Glycine cleavage system H]-N6-octanoyl-L-lysine + Acyl-carrier protein (R12428, EC 2.3.1.181). Catalysed by lipoyl(octanoyl) transferase: C0214_23120.
(4) [Glycine cleavage system H]-N6-octanoyl-L-lysine => Dihydrolipoylprotein. [Glycine cleavage system H]-N6-octanoyl-L-lysine + [Fe-S] cluster scaffold protein carrying a [4Fe-4S]2+ cluster + 2 S-Adenosyl-L-methionine + 2 Reduced [2Fe-2S] ferredoxin + 8 H+ <=> Dihydrolipoylprotein + [Fe-S] cluster scaffold protein + 2 Hydrogen sulfide + 4 Fe2+ + 2 L-Methionine + 2 5'-Deoxyadenosine + 2 Oxidized [2Fe-2S] ferredoxin (R12424, EC 2.8.1.8). Catalysed by lipoyl synthase: lipA.

Reaction sequence 9
(1) L-Glutamate => gamma-L-Glutamyl-L-cysteine. ATP + L-Glutamate + L-Cysteine <=> ADP + Orthophosphate + gamma-L-Glutamyl-L-cysteine (R00894, EC 6.3.2.2). Catalysed by glutamate---cysteine ligase: C0214_03820.
(2) gamma-L-Glutamyl-L-cysteine => Glutathione. ATP + gamma-L-Glutamyl-L-cysteine + Glycine <=> ADP + Orthophosphate + Glutathione (R00497, EC 6.3.2.3). Catalysed by glutathione synthase: C0214_04020.

Reaction sequence 10
(1) Uroporphyrinogen III => Precorrin 2. 2 S-Adenosyl-L-methionine + Uroporphyrinogen III <=> 2 S-Adenosyl-L-homocysteine + Precorrin 2 (R03194, EC 2.1.1.107). Catalysed by uroporphyrin-III C-methyltransferase / precorrin-2 dehydrogenase / sirohydrochlorin ferrochelatase: cobA (C0214_17845).
(2) Precorrin 2 => Precorrin 3A. S-Adenosyl-L-methionine + Precorrin 2 <=> S-Adenosyl-L-homocysteine + Precorrin 3A + H+ (R03948, EC 2.1.1.130). Catalysed by precorrin-2/cobalt-factor-2 C20-methyltransferase: C0214_08155.
(3) Precorrin 3A => Precorrin 3B. Precorrin 3A + Oxygen + NADH + H+ <=> Precorrin 3B + NAD+ + H2O (R05217, EC 1.14.13.83). Catalysed by precorrin-3B synthase: cobG (C0214_08165).
(4) Precorrin 3B => Precorrin 4. S-Adenosyl-L-methionine + Precorrin 3B <=> S-Adenosyl-L-homocysteine + Precorrin 4 (R05180, EC 2.1.1.131). Catalysed by precorrin-3B C17-methyltransferase / cobalt-factor III methyltransferase: cobJ (C0214_08150).
(5) Precorrin 4 => Precorrin 5. S-Adenosyl-L-methionine + Precorrin 4 <=> S-Adenosyl-L-homocysteine + Precorrin 5 (R05181, EC 2.1.1.133). Catalysed by precorrin-4/cobalt-precorrin-4 C11-methyltransferase: cobM (C0214_04470).
(6) Precorrin 5 => Precorrin 6X. Precorrin 6X + Acetate + S-Adenosyl-L-homocysteine <=> Precorrin 5 + S-Adenosyl-L-methionine + H2O (R05219, EC 2.1.1.152). Catalysed by precorrin-6A synthase: C0214_18575.
(7) Precorrin 6X => Precorrin 6Y. Precorrin 6Y + NADP+ <=> Precorrin 6X + NADPH + H+ (R05150, EC 1.3.1.54). Catalysed by precorrin-6A/cobalt-precorrin-6A reductase: C0214_25875.
(8) Precorrin 6Y => Precorrin 8X. 2 S-Adenosyl-L-methionine + Precorrin 6Y <=> 2 S-Adenosyl-L-homocysteine + Precorrin 8X + CO2 (R05149, EC 2.1.1.132). Catalysed by precorrin-6B C5,15-methyltransferase / cobalt-precorrin-6B C5,C15-methyltransferase: C0214_04450.
(9) Precorrin 8X <=> Hydrogenobyrinate (R05177, EC 5.4.99.61). Catalysed by precorrin-8X/cobalt-precorrin-8 methylmutase: C0214_08160.
(10) Hydrogenobyrinate => Hydrogenobyrinate a,c diamide. Hydrogenobyrinate + 2 L-Glutamine + 2 ATP + 2 H2O <=> Hydrogenobyrinate a,c diamide + 2 Orthophosphate + 2 L-Glutamate + 2 ADP (R05224, EC 6.3.5.9). Catalysed by cobyrinic acid a,c-diamide synthase: C0214_04475.
(11) Hydrogenobyrinate a,c diamide => Cob(II)yrinate a,c diamide. Hydrogenobyrinate a,c diamide + Cobalt ion + ATP + H2O <=> Cob(II)yrinate a,c diamide + Orthophosphate + ADP + H+ (R05227, EC 6.6.1.2). Catalysed by cobaltochelatase CobN: C0214_08170; cobaltochelatase CobS: cobS (C0214_17880); cobaltochelatase CobT: cobT (C0214_17875).

Reaction sequence 11 (genes listed for only part of it)
(1) Uroporphyrinogen III => Precorrin 2. Reaction R03194 (cobA), as in step 1 of reaction sequence 10.
(2) Precorrin 2 => Sirohydrochlorin. Precorrin 2 + NAD+ <=> Sirohydrochlorin + NADH + H+ (R03947, EC 1.3.1.76). Catalysed by uroporphyrin-III C-methyltransferase / precorrin-2 dehydrogenase / sirohydrochlorin ferrochelatase: cobA.
(3) Sirohydrochlorin => Cobalt-sirohydrochlorin. Reaction R05807.
(4) Cobalt-sirohydrochlorin => Cobalt-factor III. Cobalt-sirohydrochlorin + S-Adenosyl-L-methionine <=> Cobalt-factor III + S-Adenosyl-L-homocysteine (R05808, EC 2.1.1.151). Catalysed by precorrin-2/cobalt-factor-2 C20-methyltransferase: C0214_08155.
(5) Cobalt-factor III => Cobalt-precorrin 4. S-Adenosyl-L-methionine + Cobalt-factor III + Reduced acceptor <=> S-Adenosyl-L-homocysteine + Cobalt-precorrin 4 + Acceptor (R11580, EC 2.1.1.272). Catalysed by precorrin-3B C17-methyltransferase / cobalt-factor III methyltransferase: cobJ.
(6) Cobalt-precorrin 4 => Cobalt-precorrin 5A. Cobalt-precorrin 4 + S-Adenosyl-L-methionine <=> Cobalt-precorrin 5A + S-Adenosyl-L-homocysteine (R05810, EC 2.1.1.271). Catalysed by precorrin-4/cobalt-precorrin-4 C11-methyltransferase: cobM.
(7) Cobalt-precorrin 5A => Cobalt-precorrin 5B. Cobalt-precorrin 5A + H2O <=> Cobalt-precorrin 5B + Acetaldehyde (R07772, EC 3.7.1.12). Catalysed by cobalt-precorrin 5A hydrolase: C0214_04455.
(8) Cobalt-precorrin 5B => Cobalt-precorrin 6. Reaction R07773.
(9) Cobalt-precorrin 6 => Cobalt-dihydro-precorrin 6. Cobalt-precorrin 6 + NADH + H+ <=> Cobalt-dihydro-precorrin 6 + NAD+ (R05812, EC 1.3.1.106). Catalysed by precorrin-6A/cobalt-precorrin-6A reductase: C0214_25875.
(10) Cobalt-dihydro-precorrin 6 => Cobalt-precorrin 7. Cobalt-dihydro-precorrin 6 + S-Adenosyl-L-methionine <=> Cobalt-precorrin 7 + S-Adenosyl-L-homocysteine + CO2 (R07774, EC 2.1.1.196). Catalysed by precorrin-6B C5,15-methyltransferase / cobalt-precorrin-6B C5,C15-methyltransferase: C0214_04450.
(11) Cobalt-precorrin 7 => Cobalt-precorrin 8. Cobalt-precorrin 7 + S-Adenosyl-L-methionine <=> Cobalt-precorrin 8 + S-Adenosyl-L-homocysteine (R07775, EC 2.1.1.289). Catalysed by precorrin-6B C5,15-methyltransferase / cobalt-precorrin-6B C5,C15-methyltransferase: C0214_04450.
(12) Cobalt-precorrin 8 <=> Cobyrinate (R05814, EC 5.4.99.60). Catalysed by precorrin-8X/cobalt-precorrin-8 methylmutase: C0214_08160.
(13) Cobyrinate => Cob(II)yrinate a,c diamide. Cobyrinate + 2 L-Glutamine + 2 ATP + 2 H2O <=> Cob(II)yrinate a,c diamide + 2 L-Glutamate + 2 ADP + 2 Orthophosphate (R05815, EC 6.3.5.11). Catalysed by cobyrinic acid a,c-diamide synthase: C0214_04475.

Reaction sequence 12 (genes listed for only part of it)
(1) L-Glutamate => L-Glutamyl-tRNA(Glu). tRNA(Glu) + L-Glutamate + ATP <=> L-Glutamyl-tRNA(Glu) + Diphosphate + AMP (R05578, EC 6.1.1.17). Catalysed by glutamyl-tRNA synthetase: C0214_25680, C0214_26040.
(2) L-Glutamyl-tRNA(Glu) => (S)-4-Amino-5-oxopentanoate. Reaction R04109.
(3) (S)-4-Amino-5-oxopentanoate => 5-Aminolevulinate. Reaction R02272.
(4) 5-Aminolevulinate => Porphobilinogen. 2 5-Aminolevulinate <=> Porphobilinogen + 2 H2O (R00036, EC 4.2.1.24). Catalysed by porphobilinogen synthase: C0214_23280.
(5) Porphobilinogen => Hydroxymethylbilane. 4 Porphobilinogen + H2O <=> Hydroxymethylbilane + 4 Ammonia (R00084, EC 2.5.1.61). Catalysed by hydroxymethylbilane synthase: C0214_26515.
(6) Hydroxymethylbilane => Uroporphyrinogen III. Hydroxymethylbilane <=> Uroporphyrinogen III + H2O (R03165, EC 4.2.1.75). Catalysed by uroporphyrinogen-III synthase: C0214_03215.
(7) Uroporphyrinogen III => Coproporphyrinogen III. Uroporphyrinogen III <=> Coproporphyrinogen III + 4 CO2 (R03197, EC 4.1.1.37). Catalysed by uroporphyrinogen decarboxylase: C0214_08440.
(8) Coproporphyrinogen III => Protoporphyrinogen IX. Coproporphyrinogen III + Oxygen <=> Protoporphyrinogen IX + 2 CO2 + 2 H2O (R03220, EC 1.3.3.3). Catalysed by coproporphyrinogen III oxidase: C0214_02825. Alternatively: Coproporphyrinogen III + 2 S-Adenosyl-L-methionine <=> Protoporphyrinogen IX + 2 CO2 + 2 L-Methionine + 2 5'-Deoxyadenosine (R06895, EC 1.3.98.3). Catalysed by oxygen-independent coproporphyrinogen III oxidase: hemN (C0214_01555), C0214_17095.
(9) Protoporphyrinogen IX => Protoporphyrin. Protoporphyrinogen IX + 3 Acceptor <=> Protoporphyrin + 3 Reduced acceptor (R12605, EC 1.3.99.-). Catalysed by protoporphyrinogen IX oxidase: hemJ (C0214_08445).
(10) Protoporphyrin => Heme. Protoporphyrin + Fe2+ <=> Heme + 2 H+ (R00310, EC 4.98.1.1). Catalysed by protoporphyrin/coproporphyrin ferrochelatase: C0214_08330.

Reaction sequence 13 (genes listed for only part of it)
(1) Cob(II)yrinate a,c diamide => Adenosyl cobyrinate a,c diamide. 2 ATP + 2 Cob(II)yrinate a,c diamide + [Reduced NADPH---hemoprotein reductase] <=> 2 Triphosphate + 2 Adenosyl cobyrinate a,c diamide + [Oxidized NADPH---hemoprotein reductase] (R12184, EC 2.5.1.17). Catalysed by cob(I)alamin adenosyltransferase: C0214_10130; cob(I)alamin adenosyltransferase: cobO (C0214_08205).
(2) Adenosyl cobyrinate a,c diamide => Adenosyl cobyrinate hexaamide. Adenosyl cobyrinate a,c diamide + 4 L-Glutamine + 4 ATP + 4 H2O <=> Adenosyl cobyrinate hexaamide + 4 L-Glutamate + 4 Orthophosphate + 4 ADP (R05225, EC 6.3.5.10). Catalysed by adenosylcobyric acid synthase: C0214_25880.
(3) Adenosyl cobyrinate hexaamide => Adenosyl cobinamide. ATP + Adenosyl cobyrinate hexaamide + (R)-1-Aminopropan-2-ol <=> ADP + Orthophosphate + Adenosyl cobinamide (R07302, EC 6.3.1.10). Catalysed by adenosylcobinamide-phosphate synthase: cobD (C0214_25890).
(4) Adenosyl cobinamide => Adenosyl cobinamide phosphate. Adenosyl cobinamide + ATP <=> Adenosyl cobinamide phosphate + ADP (R05221, EC 2.7.1.156). Catalysed by adenosylcobinamide kinase / adenosylcobinamide-phosphate guanylyltransferase: C0214_08200. Alternatively: Adenosyl cobinamide + GTP <=> Adenosyl cobinamide phosphate + GDP (R06558, EC 2.7.1.156). Catalysed by adenosylcobinamide kinase / adenosylcobinamide-phosphate guanylyltransferase: C0214_08200.
* Alternative to steps 3-4: Adenosyl cobyrinate hexaamide => Adenosyl cobinamide phosphate. Adenosyl cobyrinate hexaamide + D-1-Aminopropan-2-ol O-phosphate + ATP <=> Adenosyl cobinamide phosphate + ADP + Orthophosphate (R06529, EC 6.3.1.10). Catalysed by adenosylcobinamide-phosphate synthase: cobD.
(5) Adenosyl cobinamide phosphate => Adenosine-GDP-cobinamide. Adenosyl cobinamide phosphate + GTP <=> Adenosine-GDP-cobinamide + Diphosphate (R05222, EC 2.7.7.62). Catalysed by adenosylcobinamide kinase / adenosylcobinamide-phosphate guanylyltransferase: C0214_08200.
(6) New starting compound: Dimethylbenzimidazole => N1-(5-Phospho-alpha-D-ribosyl)-5,6-dimethylbenzimidazole. Nicotinate D-ribonucleotide + Dimethylbenzimidazole <=> Nicotinate + N1-(5-Phospho-alpha-D-ribosyl)-5,6-dimethylbenzimidazole + H+ (R04148, EC 2.4.2.21). Catalysed by nicotinate-nucleotide--dimethylbenzimidazole phosphoribosyltransferase: cobT (C0214_03870).
(7) N1-(5-Phospho-alpha-D-ribosyl)-5,6-dimethylbenzimidazole => alpha-Ribazole. Reaction R04594.
(8) Adenosine-GDP-cobinamide + alpha-Ribazole => Cobamide coenzyme. Cobamide coenzyme + GMP <=> Adenosine-GDP-cobinamide + alpha-Ribazole (R05223, EC 2.7.8.26). Catalysed by adenosylcobinamide-GDP ribazoletransferase: cobS (C0214_03865).

Reaction sequence 14 (genes listed for only part of it)
(1) GTP => 2,5-Diamino-6-(5-phospho-D-ribosylamino)pyrimidin-4(3H)-one. GTP + 4 H2O <=> Formate + 2,5-Diamino-6-(5-phospho-D-ribosylamino)pyrimidin-4(3H)-one + 2 Orthophosphate (R00425, EC 3.5.4.25). Catalysed by 3,4-dihydroxy 2-butanone 4-phosphate synthase / GTP cyclohydrolase II: ribB (C0214_16560).
(2) 2,5-Diamino-6-(5-phospho-D-ribosylamino)pyrimidin-4(3H)-one => 5-Amino-6-(5'-phosphoribosylamino)uracil. 2,5-Diamino-6-(5-phospho-D-ribosylamino)pyrimidin-4(3H)-one + H2O <=> 5-Amino-6-(5'-phosphoribosylamino)uracil + Ammonia (R03459, EC 3.5.4.26). Catalysed by diaminohydroxyphosphoribosylaminopyrimidine deaminase / 5-amino-6-(5-phosphoribosylamino)uracil reductase: ribD (C0214_17585).
(3) 5-Amino-6-(5'-phosphoribosylamino)uracil => 5-Amino-6-(5'-phospho-D-ribitylamino)uracil. 5-Amino-6-(5'-phospho-D-ribitylamino)uracil + NADP+ <=> 5-Amino-6-(5'-phosphoribosylamino)uracil + NADPH + H+ (R03458, EC 1.1.1.193). Catalysed by diaminohydroxyphosphoribosylaminopyrimidine deaminase / 5-amino-6-(5-phosphoribosylamino)uracil reductase: ribD.
(4) 5-Amino-6-(5'-phospho-D-ribitylamino)uracil => 5-Amino-6-(1-D-ribitylamino)uracil. Reaction R07280.
(5) New starting compound: D-Ribulose 5-phosphate => L-3,4-Dihydroxybutan-2-one 4-phosphate. D-Ribulose 5-phosphate <=> L-3,4-Dihydroxybutan-2-one 4-phosphate + Formate (R07281, EC 4.1.99.12). Catalysed by 3,4-dihydroxy 2-butanone 4-phosphate synthase / GTP cyclohydrolase II: ribB.
(6) 5-Amino-6-(1-D-ribitylamino)uracil + L-3,4-Dihydroxybutan-2-one 4-phosphate => 6,7-Dimethyl-8-(D-ribityl)lumazine. 5-Amino-6-(1-D-ribitylamino)uracil + L-3,4-Dihydroxybutan-2-one 4-phosphate <=> 6,7-Dimethyl-8-(D-ribityl)lumazine + 2 H2O + Orthophosphate (R04457, EC 2.5.1.78). Catalysed by 6,7-dimethyl-8-ribityllumazine synthase: C0214_17555.
(7) 6,7-Dimethyl-8-(D-ribityl)lumazine => Riboflavin. 2 6,7-Dimethyl-8-(D-ribityl)lumazine <=> Riboflavin + 5-Amino-6-(1-D-ribitylamino)uracil (R00066, EC 2.5.1.9). Catalysed by riboflavin synthase: C0214_17580.
(8) Riboflavin => FMN. ATP + Riboflavin <=> ADP + FMN (R00549, EC 2.7.1.26). Catalysed by riboflavin kinase / FMN adenylyltransferase: C0214_01830.
(9) FMN => FAD. ATP + FMN <=> Diphosphate + FAD (R00161, EC 2.7.7.2). Catalysed by riboflavin kinase / FMN adenylyltransferase: C0214_01830.

Reaction sequence 15 (genes listed for only part of it)
(1) Malonyl-[acyl-carrier protein] => Malonyl-[acp] methyl ester. Reaction R09543.
(2) Malonyl-[acp] methyl ester => 3-Ketoglutaryl-[acp] methyl ester. Malonyl-[acp] methyl ester + Malonyl-[acyl-carrier protein] <=> 3-Ketoglutaryl-[acp] methyl ester + CO2 + Acyl-carrier protein (R10115, EC 2.3.1.179, 2.3.1.41). Catalysed by 3-oxoacyl-[acyl-carrier-protein] synthase I: C0214_01855; 3-oxoacyl-[acyl-carrier-protein] synthase II: fabF (C0214_02010), C0214_24995, C0214_25000.
(3) 3-Ketoglutaryl-[acp] methyl ester => 3-Hydroxyglutaryl-[acp] methyl ester. 3-Ketoglutaryl-[acp] methyl ester + NADPH + H+ <=> 3-Hydroxyglutaryl-[acp] methyl ester + NADP+ (R10116, EC 1.1.1.100). Catalysed by 3-oxoacyl-[acyl-carrier protein] reductase: C0214_01280, fabG (C0214_02000), C0214_11970, C0214_24990.

This pathway is Biosynthesis of cofactors - Methylobacterium sp. DM1.
KEGG pathway metd01240
Class: Pathway map
